AGORA2 Escherichia coli KTE199: Aminosugar metabolism
Organism: Escherichia coli KTE199
17 reactions and 37 genes.

reaction | equation | compartment | EC | gene rule | PMID
N-Acetylneuraminate lyase | N-acetylneuraminate → N-acetyl-D-mannosamine + Pyruvate | cytosol | 4.1.3.3 | (WP_001149834.1 or A159_RS10225 or WP_000224714.1 or A159_RS11695) or (WP_000224714.1 or A159_RS11695 or A159_RS10225 or WP_001149834.1) | -
N-Acetyl-D-Mannosamine Kinase | N-acetyl-D-mannosamine + ATP → N-acetyl-D-mannosamine 6-phosphate(2-) + ADP + H+ | cytosol | 2.7.1.60 | A159_RS11700 or WP_000629094.1 or WP_001551712.1 or A159_RS10240 | -
N-acetylmannosamine 6-phosphate epimerase | N-acetyl-D-mannosamine 6-phosphate(2-) ⇌ N-acetyl-D-glucosamine 6-phosphate(2-) | cytosol | 5.1.3.9 | A159_RS10235 | -
Phosphoacetylglucosamine Mutase | N-acetyl-D-glucosamine 6-phosphate(2-) ⇌ N-Acetyl-D-glucosamine 1-phosphate | cytosol | 5.4.2.3 | A159_RS03800 or WP_000816471.1 or WP_001551748.1 | -
UDP-N-Acetylglucosamine Diphosphorylase | N-Acetyl-D-glucosamine 1-phosphate + H+ + UTP → Diphosphate + UDP-N-acetyl-alpha-D-glucosamine(2-) | cytosol | 2.7.7.23 | 1181745.3.3740_5_4.peg | -
UDP-N-acetylglucosamine 2-epimerase | UDP-N-acetyl-alpha-D-glucosamine(2-) ⇌ UDP-N-acetyl-D-mannosamine | cytosol | 5.1.3.14 | A159_RS07065 or WP_001551962.1 | -
UDP-N-acetyl-D-mannosamine oxidoreductase | H2O + 2 NAD+ + UDP-N-acetyl-D-mannosamine → 3 H+ + 2 NADH + UDP-N-acetyl-D-mannosaminouronate | cytosol | 1.1.1.336 | WP_001551963.1 or A159_RS07060 | -
UDP-N-acetyl-D-glucosamine 2-epimerase (Hydrolysis) | H2O + UDP-N-acetyl-alpha-D-glucosamine(2-) ⇌ N-acetyl-D-mannosamine + H+ + UDP | cytosol | 3.2.1.183, 5.1.3.14, 5.1.3.7 | A159_RS07065 or WP_001551962.1 | -
N-Acetyl-D-mannosamine 6-phosphate hydrolase | N-acetyl-D-mannosamine + phosphate ⇌ N-acetyl-D-mannosamine 6-phosphate(2-) + H2O | cytosol | - | WP_001298457.1 | -
UDP-N-Acetylglucosamine 4-Epimerase | UDP-N-acetyl-alpha-D-glucosamine(2-) ⇌ UDP-N-acetyl-D-galactosamine(2-) | cytosol | 5.1.3.7 | A159_RS00160 or (A159_RS16645 or A159_RS00160 or A159_RS16635 or WP_001265443.1) | -
UDP-N-acetylglucosamine acyltransferase | (R)-3-Hydroxytetradecanoyl-[acyl-carrier protein] + UDP-N-acetyl-alpha-D-glucosamine(2-) ⇌ acyl carrier protein + UDP-3-O-(3-hydroxytetradecanoyl)-N-acetylglucosamine | cytosol | 2.3.1.129 | A159_RS02810 or WP_000565966.1 | -
UDP-N-acetylglucosamine 1-carboxyvinyltransferase (EC 2.5.1.7) | Phosphoenolpyruvate + UDP-N-acetyl-alpha-D-glucosamine(2-) ⇌ phosphate + UDP-N-acetyl-3-O-(1-carboxyvinyl)-D-glucosamine | cytosol | 2.5.1.7 | WP_000357259.1 or A159_RS10375 | -
N-Acetylglucosamine-6-Phosphate Deacetylase | N-acetyl-D-glucosamine 6-phosphate(2-) + H2O → Acetate + D-Glucosamine 6-phosphate | cytosol | 3.5.1.25 | WP_001551696.1 or A159_RS00550 or WP_000271154.1 | -
Glucosamine-6-Phosphate Deaminase | D-Glucosamine 6-phosphate + H2O → D-Fructose 6-phosphate + Ammonium | cytosol | 3.5.99.6 | A159_RS00545 or WP_001237072.1 or WP_001551698.1 | -
Glutamine-Fructose-6-Phosphate Transaminase | D-Fructose 6-phosphate + L-glutamine → D-Glucosamine 6-phosphate + L-glutamate | cytosol | 2.6.1.16 | 1181745.3.3739.peg | -
UDPglucosamine 4-epimerase | UDP-glucosamine ⇌ UDP-galactosamine | cytosol | - | WP_001265443.1 or A159_RS16635 or A159_RS00160 or A159_RS16645 | -
Hexokinase (D-Glucosamine:ATP) | ATP + D-Glucosamine → ADP + D-Glucosamine 6-phosphate + H+ | cytosol | 2.7.1.1, 2.7.1.8 | A159_RS16045 or WP_000332862.1 or A159_RS07795 or WP_001208119.1 | -